allFastcore_output (diCenzo-GC/Tn-Core): Pyrimidine metabolism
Organism: an organism or community that the file does not name
25 reactions and 21 genes.
The model file names no subsystems; reactions are grouped by the subsystem or pathway that their identifiers have in BiGG, VMH, KEGG or MetaCyc, so a group may be only a fragment of its pathway.

1. ATP:nucleoside-diphosphate phosphatransferase (rxn00117_c0), EC 2.7.4.6
   ATP + UDP <-> ADP + UTP  (cytosol)
   Genes: smc00595
   Note: PROTEIN_ASSOCIATION:ndk;KEGG_RID:R00156;PROTEIN_CLASS:2.7.4.6

2. UTP:ammonia ligase(ADP-forming) (rxn00410_c0), EC 6.3.4.2
   ATP + NH3 + UTP <-> 2 H+ + ADP + Phosphate + CTP  (cytosol)
   Genes: smc01025
   Note: PROTEIN_ASSOCIATION:pyrG;KEGG_RID:R00571;PROTEIN_CLASS:6.3.4.2

3. ATP:nucleoside-diphosphate phosphatransferase (rxn00409_c0), EC 2.7.4.6
   ATP + CDP <-> ADP + CTP  (cytosol)
   Genes: smc00595
   Note: PROTEIN_ASSOCIATION:ndk;KEGG_RID:R00570;PROTEIN_CLASS:2.7.4.6

4. CTP aminohydrolase (rxn00407_c0), EC 3.5.4.13
   H+ + H2O + CTP -> NH3 + UTP  (cytosol)
   Genes: smc02218
   Note: PROTEIN_ASSOCIATION:smc02218;KEGG_RID:R00568;PROTEIN_CLASS:3.5.4.13

5. UTP:ammonia ligase(ADP-forming) (rxn00412_c0), EC 6.3.4.2
   ATP + H2O + L-Glutamine + UTP -> 2 H+ + ADP + Phosphate + L-Glutamate + CTP  (cytosol)
   Genes: smc01025
   Note: PROTEIN_ASSOCIATION:pyrG;KEGG_RID:R00573;PROTEIN_CLASS:6.3.4.2

6. (S)-Dihydroorotate:oxygen oxidoreductase (rxn01360_c0), EC 1.3.3.1, 1.3.98.1
   O2 + S-Dihydroorotate -> H2O2 + Orotate  (cytosol)
   Genes: smc02245
   Note: PROTEIN_ASSOCIATION:pyrD;KEGG_RID:R01867;PROTEIN_CLASS:1.3.99.11

7. Orotidine-5'-phosphate:pyrophosphate phosphoribosyltransferase (rxn01362_c0), EC 2.4.2.10
   PRPP + Orotate -> PPi + Orotidylic acid  (cytosol)
   Genes: smc02165
   Note: PROTEIN_ASSOCIATION:pyrE;KEGG_RID:R01870;PROTEIN_CLASS:2.4.2.10

8. Orotidine-5'-phosphate carboxy-lyase (rxn00710_c0), EC 4.1.1.23
   H+ + Orotidylic acid -> CO2 + UMP  (cytosol)
   Genes: smc00412
   Note: PROTEIN_ASSOCIATION:pyrF;KEGG_RID:R00965;PROTEIN_CLASS:4.1.1.23

9. ATP:nucleoside-phosphate phosphotransferase (rxn00119_c0), EC 2.7.4.14, 2.7.4.22, 2.7.4.4
   ATP + UMP <-> ADP + UDP  (cytosol)
   Genes: smc02099
   Note: PROTEIN_ASSOCIATION:pyrH;KEGG_RID:R00158;PROTEIN_CLASS:2.7.4.14

10. Cytidine-5'-monophosphate phosphohydrolase (rxn00363_c0), EC 3.1.3.5, 3.1.3.91
   H2O + CMP -> H+ + Phosphate + Cytidine  (cytosol)
   Genes: smc04018
   Note: PROTEIN_ASSOCIATION:smc04018;KEGG_RID:R00511;PROTEIN_CLASS:3.1.3.5

11. ITP:cytidine 5'-phosphotransferase (rxn00707_c0), EC 2.7.1.48
   Cytidine + ITP <-> CMP + IDP  (cytosol)
   Genes: smc00334
   Note: PROTEIN_ASSOCIATION:cmk;KEGG_RID:R00962;PROTEIN_CLASS:2.7.1.48

12. ATP:CMP phosphotransferase (rxn00364_c0), EC 2.7.4.14, 2.7.4.25
   ATP + CMP <-> ADP + CDP  (cytosol)
   Genes: smc00334
   Note: PROTEIN_ASSOCIATION:cmk;KEGG_RID:R00512;PROTEIN_CLASS:2.7.4.14

13. Ribonucleotide reductase: CDP (rxn06076), EC 1.17.4.1
   trdrd + CDP -> H2O + trdox + dCDP  (cytosol)
   Genes: smc01237
   Note: PROTEIN_ASSOCIATION:nrdJ;PROTEIN_CLASS:1.17.4.1

14. ATP:nucleoside-diphosphate phosphatransferase (rxn01673_c0), EC 2.7.4.6
   ATP + dCDP <-> ADP + dCTP  (cytosol)
   Genes: smc00595
   Note: PROTEIN_ASSOCIATION:ndk;KEGG_RID:R02326;PROTEIN_CLASS:2.7.4.6

15. dCTP aminohydrolase (rxn01672_c0), EC 3.5.4.13
   H+ + H2O + dCTP <-> NH3 + dUTP  (cytosol)
   Genes: smc02218
   Note: PROTEIN_ASSOCIATION:smc02218;KEGG_RID:R02325;PROTEIN_CLASS:3.5.4.13

16. ATP:nucleoside-diphosphate phosphatransferase (rxn01678_c0), EC 2.7.4.6
   ATP + dUDP <-> ADP + dUTP  (cytosol)
   Genes: smc00595
   Note: PROTEIN_ASSOCIATION:ndk;KEGG_RID:R02331;PROTEIN_CLASS:2.7.4.6

17. TRDR (rxn05289_c0), EC 1.6.4.5, 1.8.1.9
   H+ + trdox + NADPH <-> trdrd + NADP  (cytosol)
   Genes: smc01224 or sma1890 or smc01159
   Note: PROTEIN_ASSOCIATION:(trxB or sma1890 or smc01159);KEGG_RID:R02016;PROTEIN_CLASS:1.8.1.9

18. Ribonucleotide reductase: UDP (rxn06075), EC 1.17.4.1
   trdrd + UDP -> H2O + trdox + dUDP  (cytosol)
   Genes: smc01237
   Note: PROTEIN_ASSOCIATION:nrdJ;PROTEIN_CLASS:1.17.4.1

19. ATP:dTMP phosphotransferase (rxn01517_c0), EC 2.7.4.4, 2.7.4.9
   ATP + dUMP <-> ADP + dUDP  (cytosol)
   Genes: smc02099
   Note: PROTEIN_ASSOCIATION:pyrH;KEGG_RID:R02098;PROTEIN_CLASS:2.7.4.9

20. 5,10-Methylenetetrahydrofolate:dUMP C-methyltransferase (rxn01520_c0), EC 2.1.1.45
   dUMP + 5-10-Methylenetetrahydrofolate -> dTMP + Dihydrofolate  (cytosol)
   Genes: smc01444
   Note: PROTEIN_ASSOCIATION:thyA;KEGG_RID:R02101;PROTEIN_CLASS:2.1.1.45

21. ATP:dTMP phosphotransferase (rxn01513_c0), EC 2.7.4.12, 2.7.4.13, 2.7.4.9
   ATP + dTMP <-> ADP + dTDP  (cytosol)
   Genes: smc01189
   Note: PROTEIN_ASSOCIATION:tmk;KEGG_RID:R02094;PROTEIN_CLASS:2.7.4.9

22. ATP:nucleoside-diphosphate phosphatransferase (rxn01512_c0), EC 2.7.4.6
   ATP + dTDP <-> ADP + TTP  (cytosol)
   Genes: smc00595
   Note: PROTEIN_ASSOCIATION:ndk;KEGG_RID:R02093;PROTEIN_CLASS:2.7.4.6

23. (S)-Dihydroorotate amidohydrolase (rxn01465_c0), EC 3.5.2.3
   H2O + S-Dihydroorotate <-> H+ + N-Carbamoyl-L-aspartate  (cytosol)
   Genes: smc01361 or smc02166
   Note: PROTEIN_ASSOCIATION:(smc01361 or pyrC);KEGG_RID:R01993;PROTEIN_CLASS:3.5.2.3

24. Carbon-dioxide:L-glutamine amido-ligase (ADP-forming, (rxn00414_c0), EC 6.3.5.5
   2 ATP + H2O + H2CO3 + L-Glutamine -> H+ + 2 ADP + Phosphate + L-Glutamate + Carbamoylphosphate  (cytosol)
   Genes: smc01569 and (smb21227 or smc01215)
   Note: PROTEIN_ASSOCIATION:(carA and (smb21227 or carB));KEGG_RID:R00575;PROTEIN_CLASS:6.3.5.5

25. Carbamoyl-phosphate:L-aspartate carbamoyltransferase (rxn01018_c0), EC 2.1.3.2
   L-Aspartate + Carbamoylphosphate -> 2 H+ + Phosphate + N-Carbamoyl-L-aspartate  (cytosol)
   Genes: smc01360
   Note: PROTEIN_ASSOCIATION:pyrB;KEGG_RID:R01397;PROTEIN_CLASS:2.1.3.2